# Ascorbate and aldarate metabolism - Polynucleobacter sp. TUM22923
KEGG pathway polt00053
Organism: Polynucleobacter sp. TUM22923 (Prokaryotes > Bacteria > Betaproteobacteria > Polynucleobacter)
Genes are placed on KEGG's reference pathway by orthology. The organism may not use every step.
Only part of this genome's gene assignments is listed here.
Class: Metabolism > Carbohydrate metabolism

Reactions:
* UDP-glucose => UDP-glucuronate. UDP-glucose + H2O + 2 NAD+ <=> UDP-glucuronate + 2 NADH + 2 H+ (R00286, EC 1.1.1.22). Catalysed by UDPglucose 6-dehydrogenase: udg2 (TUM22923_12790).
* L-Gulonate <=> L-Gulono-1,4-lactone. L-Gulono-1,4-lactone + H2O <=> L-Gulonate (R02933, EC 3.1.1.17). Catalysed by gluconolactonase: TUM22923_05090.
